Methylglyoxal Metabolism in an organism or community that the file does not name
Subsystem of SRR9275336.asm1 (Gibbons-Lab/2021_microbiome_course_data), a genome-scale metabolic model of an organism or community that the file does not name. It holds 4 reactions and 8 genes.
The model file names no subsystems; reactions are grouped by the subsystem or pathway that their identifiers have in BiGG, VMH, KEGG or MetaCyc, so a group may be only a fragment of its pathway.

1. Methylglyoxal synthase (MGSA), EC 4.2.3.3
   Dihydroxyacetone phosphate -> Methylglyoxal + Phosphate  (cytosol)
   Genes: k141_91_5 (can also be spontaneous)

2. Aldose reductase (methylglyoxal) (ALR2), EC 1.1.1.-
   H+ + Methylglyoxal + NADPH -> Acetol cytosol + NADP+  (cytosol)
   Genes: k141_52_200 or k141_66_60 or k141_77_32 or k141_82_52 or k141_90_5 or k141_95_257

3. D-Lactaldehyde:NAD+ 1-oxidoreductase (LALDO2x), EC 1.1.1.78, 1.1.1.79
   H+ + Methylglyoxal + NADH -> D-Lactaldehyde + NAD+  (cytosol)
   Genes: k141_52_200 or k141_66_60

4. Lacaldehyde reductase (R-propane-1,2-diol forming) (LCARR), EC 1.1.1.77
   H+ + D-Lactaldehyde + NADH <-> (R)-Propane-1,2-diol + NAD+  (cytosol)
   Genes: k141_52_200 or k141_95_283